fatty acid biosynthesis initiation I in Flagellimonas algicola
Subsystem of Allomuricauda_algicola (AuReMe/HoloInteract), a genome-scale metabolic model of Flagellimonas algicola. It holds 3 reactions and 7 genes.

reaction | equation | compartment | EC | gene rule | PMID
acetyl-CoA carboxylase, carboxyltransferase subunit beta | acetyl-CoA + a [carboxyl-carrier protein dimer]-N6-carboxybiotinyl-L-lysine → malonyl-CoA + a [biotin carboxyl-carrier-protein dimer]-N6-biotinyl-L-lysine | cytosol | - | FGG15_RS16750 | -
ACP S-malonyltransferase | malonyl-CoA + a soluble [acyl-carrier protein] → coenzyme A + a malonyl-[acp] | cytosol | - | (FGG15_RS02930) or (FGG15_RS08925) | -
beta-ketoacyl-ACP synthase III | acetyl-CoA + a malonyl-[acp] + H+ → an acetoacetyl-[acp] + coenzyme A + CO2 | cytosol | - | (FGG15_RS08760) or (FGG15_RS01235) or (FGG15_RS13590) or (FGG15_RS18705) | -